L-lysine degradation X in an organism or community that the file does not name
Subsystem of output_pathwaytools_ec042 (PaulineGHG/aucomana), a genome-scale metabolic model of an organism or community that the file does not name. It holds 3 reactions and 4 genes.

1. lysine decarboxylase, inducible
   L-lysine + H+ => cadaverine + CO2  (cytosol)
   Genes: (EC042_4497) or (EC042_0184)

2. putrescine aminotransferase
   cadaverine + 2-oxoglutarate <=> 5-aminopentanal + glutamate  (cytosol)
   Genes: EC042_3366

3. gamma-aminobutyraldehyde dehydrogenase
   5-aminopentanal + NAD+ + H2O => 5-aminopentanoate + NADH + 2 H+  (cytosol)
   Genes: EC042_1572